AUG15_reduced_model_CF_ZeLa_P6_Bio146 (LewisLabUCSD/iCHO3K): FRUCTOSE AND MANNOSE METABOLISM
Organism: an organism or community that the file does not name
21 reactions and 29 genes.

1. Fucokinase (FK), EC 2.7.1.52
   atp c10h12n5o13p3 + l-fucose => H+ + adp c10h12n5o10p2 + l-fucose 1-phosphate  (cytosol)
   Genes: Fcsk

2. fucose-1-phosphate guanylyltransferase (F1PGT), EC 2.7.7.30
   H+ + gtp c10h12n5o14p3 + l-fucose 1-phosphate <=> diphosphate + gdp-l-fucose  (cytosol)
   Genes: Fpgt

3. hexokinase (D-mannose:ATP) (HEX4), EC 2.7.1.1, 2.7.1.7
   atp c10h12n5o13p3 + d-mannose => H+ + adp c10h12n5o10p2 + d-mannose 6-phosphate  (cytosol)
   Genes: Gck or Hk1 or Hk2 or Hk3 or Hkdc1

4. mannose-6-phosphate isomerase (MAN6PI), EC 5.3.1.8
   d-mannose 6-phosphate <=> d-fructose 6-phosphate  (cytosol)
   Genes: Mpi

5. phosphofructokinase (UTP-dependent) (r0191)
   Uridine 5'-triphosphate + d-fructose 6-phosphate => H+ + d-fructose 1,6-bisphosphate + udp c9h11n2o12p2  (cytosol)
   Genes: Pfkp or Pfkl or Pfkm or (Pfkp and Pfkl) or (Pfkp and Pfkm) or (Pfkm and Pfkl)

6. 6-phosphofructo-2-kinase (PFK26), EC 2.7.1.105
   atp c10h12n5o13p3 + d-fructose 6-phosphate => H+ + adp c10h12n5o10p2 + d fructose 2 6 bisphosphate c6h10o12p2  (cytosol)
   Genes: Pfkfb1 or Pfkfb3 or Pfkfb4 or Pfkfb2

7. Fructose-2,6-bisphosphate 2-phosphatase (FBP26), EC 3.1.3.46
   h2o + d fructose 2 6 bisphosphate c6h10o12p2 => phosphate + d-fructose 6-phosphate  (cytosol)
   Genes: Pfkfb1 or Pfkfb3 or Pfkfb4 or Pfkfb2 or Tigar

8. phosphomannomutase (PMANM), EC 5.4.2.8
   d-mannose 1-phosphate <=> d-mannose 6-phosphate  (cytosol)
   Genes: Pmm2 or Pmm1

9. mannose-1-phosphate guanylyltransferase (GDP) (MAN1PT2), EC 2.7.7.22
   H+ + gdp c10h12n5o11p2 + d-mannose 1-phosphate => phosphate + gdp-d-mannose  (cytosol)
   Genes: Gmppa or Gmppb

10. GDP-D-mannose dehydratase (GMAND), EC 4.2.1.47
   gdp-d-mannose => h2o + gdp-4-dehydro-6-deoxy-d-mannose  (cytosol)
   Genes: Gmds

11. GTP:alpha-D-mannose-1-phosphate guanylyltransferase Fructose and mannose metabolism EC:2.7.7.13 (r0208)
   H+ + gtp c10h12n5o14p3 + d-mannose 1-phosphate => diphosphate + gdp-d-mannose  (cytosol)
   Genes: Gmppa or Gmppb

12. Glycolysis / Glyconeogenesis EC:2.7.1.1 (r0360)
   itp c10h11n4o14p3 + d-mannose => H+ + idp c10h11n4o11p2 + d-mannose 6-phosphate  (cytosol)
   Genes: Hk1 or Hk2 or Hk3

13. Glycolysis / Glyconeogenesis EC:2.7.1.1 (r0361)
   datp c10h12n5o12p3 + d-mannose => H+ + dadp c10h12n5o9p2 + d-mannose 6-phosphate  (cytosol)
   Genes: Hk1 or Hk2 or Hk3

14. D-sorbitol reductase (SBTR), EC 1.1.1.19, 1.1.1.2, 1.1.1.21
   H+ + NADPH + d-glucose => NADP+ + Sorbitol  (cytosol)
   Genes: Akr1a1 or Akr1b1

15. D-sorbitol dehydrogenase (D-fructose producing) (SBTD_D2), EC 1.1.1.14, 1.1.1.15
   NAD+ + Sorbitol => H+ + NADH + d-fructose  (cytosol)
   Genes: Sord

16. hexokinase (D-fructose:ATP) (HEX7), EC 2.7.1.1, 2.7.1.4
   atp c10h12n5o13p3 + d-fructose => H+ + adp c10h12n5o10p2 + d-fructose 6-phosphate  (cytosol)
   Genes: Gck or Hk1 or Hk2 or Hk3 or Hkdc1

17. ketohexokinase (KHK), EC 2.7.1.3
   atp c10h12n5o13p3 + d-fructose => H+ + adp c10h12n5o10p2 + d-fructose 1-phosphate  (cytosol)
   Genes: Khk

18. D-Fructose 1-phosphate D-glyceraldehyde-3-phosphate-lyase (FBA2), EC 4.1.2.13
   d-fructose 1-phosphate <=> dihydroxyacetone phosphate + d-glyceraldehyde  (cytosol)
   Genes: Aldoa or Aldob or Aldoc

19. triokinase (TRIOK), EC 2.7.1.28
   atp c10h12n5o13p3 + d-glyceraldehyde => H+ + adp c10h12n5o10p2 + glyceraldehyde 3-phosphate  (cytosol)
   Genes: Tkfc

20. Glycolysis / Glyconeogenesis EC:2.7.1.1 (r0357)
   itp c10h11n4o14p3 + d-fructose => H+ + d-fructose 6-phosphate + idp c10h11n4o11p2  (cytosol)
   Genes: Hk1 or Hk2 or Hk3

21. Glycolysis / Glyconeogenesis EC:2.7.1.1 (r0358)
   datp c10h12n5o12p3 + d-fructose => H+ + d-fructose 6-phosphate + dadp c10h12n5o9p2  (cytosol)
   Genes: Hk1 or Hk2 or Hk3